A KEGG organism pathway
Organism: Granulosicoccus antarcticus (Prokaryotes > Bacteria > other Gammaproteobacteria > Granulosicoccus)
Genes are placed on KEGG's reference pathway by orthology. The organism may not use every step.

[Reaction sequence 1]
1. Acetyl-[acyl-carrier protein] + Malonyl-[acyl-carrier protein] => Acetoacetyl-[acp]. Acetyl-[acyl-carrier protein] + Malonyl-[acyl-carrier protein] <=> Acetoacetyl-[acp] + CO2 + Acyl-carrier protein (R04355, EC 2.3.1.179, 2.3.1.41). Catalysed by 3-oxoacyl-[acyl-carrier-protein] synthase I: fabB_1 (IMCC3135_06555), fabF_1 (IMCC3135_13420), IMCC3135_33790, fabF_3 (IMCC3135_34095); 3-oxoacyl-[acyl-carrier-protein] synthase II: fabF_2 (IMCC3135_24000), fabB_2 (IMCC3135_34110).
2. Acetoacetyl-[acp] => (3R)-3-Hydroxybutanoyl-[acyl-carrier protein]. (3R)-3-Hydroxybutanoyl-[acyl-carrier protein] + NADP+ <=> Acetoacetyl-[acp] + NADPH + H+ (R04533, EC 1.1.1.100). Catalysed by 3-oxoacyl-[acyl-carrier protein] reductase: tsaC1_1 (IMCC3135_04650), fabG_1 (IMCC3135_06930), ped_1 (IMCC3135_09805), fabG1_1 (IMCC3135_10815), fabG2 (IMCC3135_13355), fabG_2 (IMCC3135_14105), ywfH (IMCC3135_21370), fabG_7 (IMCC3135_24010), fabG_8 (IMCC3135_34105).
3. (3R)-3-Hydroxybutanoyl-[acyl-carrier protein] => But-2-enoyl-[acyl-carrier protein]. (3R)-3-Hydroxybutanoyl-[acyl-carrier protein] <=> But-2-enoyl-[acyl-carrier protein] + H2O (R04428, EC 4.2.1.59). Catalysed by 3-hydroxyacyl-[acyl-carrier protein] dehydratase / trans-2-decenoyl-[acyl-carrier protein] isomerase: fabA (IMCC3135_06550); 3-hydroxyacyl-[acyl-carrier-protein] dehydratase: fabZ (IMCC3135_25475).
4. But-2-enoyl-[acyl-carrier protein] => Butyryl-[acp]. Butyryl-[acp] + NAD+ <=> But-2-enoyl-[acyl-carrier protein] + NADH + H+ (R04429, EC 1.3.1.9). Catalysed by enoyl-[acyl-carrier protein] reductase I: fabI_1 (IMCC3135_23485), fabI_2 (IMCC3135_25550). Alternatively: Butyryl-[acp] + NADP+ <=> But-2-enoyl-[acyl-carrier protein] + NADPH + H+ (R04430, EC 1.3.1.10). Catalysed by enoyl-[acyl-carrier protein] reductase I: fabI_1, fabI_2.
5. Butyryl-[acp] + Malonyl-[acyl-carrier protein] => 3-Oxohexanoyl-[acp]. Butyryl-[acp] + Malonyl-[acyl-carrier protein] <=> 3-Oxohexanoyl-[acp] + CO2 + Acyl-carrier protein (R04952, EC 2.3.1.179, 2.3.1.41). Catalysed by 3-oxoacyl-[acyl-carrier-protein] synthase I: fabB_1, fabF_1, IMCC3135_33790, fabF_3; 3-oxoacyl-[acyl-carrier-protein] synthase II: fabF_2, fabB_2.
6. 3-Oxohexanoyl-[acp] => (3R)-3-Hydroxyhexanoyl-[acyl-carrier protein]. (3R)-3-Hydroxyhexanoyl-[acyl-carrier protein] + NADP+ <=> 3-Oxohexanoyl-[acp] + NADPH + H+ (R04953, EC 1.1.1.100). Catalysed by 3-oxoacyl-[acyl-carrier protein] reductase: tsaC1_1, fabG_1, ped_1, fabG1_1, fabG2, fabG_2, ywfH, fabG_7, fabG_8.
7. (3R)-3-Hydroxyhexanoyl-[acyl-carrier protein] => trans-Hex-2-enoyl-[acp]. (3R)-3-Hydroxyhexanoyl-[acyl-carrier protein] <=> trans-Hex-2-enoyl-[acp] + H2O (R04954, EC 4.2.1.59). Catalysed by 3-hydroxyacyl-[acyl-carrier protein] dehydratase / trans-2-decenoyl-[acyl-carrier protein] isomerase: fabA; 3-hydroxyacyl-[acyl-carrier-protein] dehydratase: fabZ.
8. trans-Hex-2-enoyl-[acp] => Hexanoyl-[acp]. Hexanoyl-[acp] + NAD+ <=> trans-Hex-2-enoyl-[acp] + NADH + H+ (R04955, EC 1.3.1.9). Catalysed by enoyl-[acyl-carrier protein] reductase I: fabI_1, fabI_2. Alternatively: Hexanoyl-[acp] + NADP+ <=> trans-Hex-2-enoyl-[acp] + NADPH + H+ (R04956, EC 1.3.1.10). Catalysed by enoyl-[acyl-carrier protein] reductase I: fabI_1, fabI_2.
9. Hexanoyl-[acp] + Malonyl-[acyl-carrier protein] => 3-Oxooctanoyl-[acp]. Hexanoyl-[acp] + Malonyl-[acyl-carrier protein] <=> 3-Oxooctanoyl-[acp] + CO2 + Acyl-carrier protein (R04957, EC 2.3.1.179, 2.3.1.41). Catalysed by 3-oxoacyl-[acyl-carrier-protein] synthase I: fabB_1, fabF_1, IMCC3135_33790, fabF_3; 3-oxoacyl-[acyl-carrier-protein] synthase II: fabF_2, fabB_2.
10. 3-Oxooctanoyl-[acp] => (3R)-3-Hydroxyoctanoyl-[acyl-carrier protein]. (3R)-3-Hydroxyoctanoyl-[acyl-carrier protein] + NADP+ <=> 3-Oxooctanoyl-[acp] + NADPH + H+ (R04536, EC 1.1.1.100). Catalysed by 3-oxoacyl-[acyl-carrier protein] reductase: tsaC1_1, fabG_1, ped_1, fabG1_1, fabG2, fabG_2, ywfH, fabG_7, fabG_8.
11. (3R)-3-Hydroxyoctanoyl-[acyl-carrier protein] => trans-Oct-2-enoyl-[acp]. (3R)-3-Hydroxyoctanoyl-[acyl-carrier protein] <=> trans-Oct-2-enoyl-[acp] + H2O (R04537, EC 4.2.1.59). Catalysed by 3-hydroxyacyl-[acyl-carrier protein] dehydratase / trans-2-decenoyl-[acyl-carrier protein] isomerase: fabA; 3-hydroxyacyl-[acyl-carrier-protein] dehydratase: fabZ.
12. trans-Oct-2-enoyl-[acp] => Octanoyl-[acp]. Octanoyl-[acp] + NAD+ <=> trans-Oct-2-enoyl-[acp] + NADH + H+ (R04958, EC 1.3.1.9). Catalysed by enoyl-[acyl-carrier protein] reductase I: fabI_1, fabI_2. Alternatively: Octanoyl-[acp] + NADP+ <=> trans-Oct-2-enoyl-[acp] + NADPH + H+ (R04959, EC 1.3.1.10). Catalysed by enoyl-[acyl-carrier protein] reductase I: fabI_1, fabI_2.
13. Octanoyl-[acp] + Malonyl-[acyl-carrier protein] => 3-Oxodecanoyl-[acp]. Octanoyl-[acp] + Malonyl-[acyl-carrier protein] <=> 3-Oxodecanoyl-[acp] + CO2 + Acyl-carrier protein (R04960, EC 2.3.1.179, 2.3.1.41). Catalysed by 3-oxoacyl-[acyl-carrier-protein] synthase I: fabB_1, fabF_1, IMCC3135_33790, fabF_3; 3-oxoacyl-[acyl-carrier-protein] synthase II: fabF_2, fabB_2.
14. 3-Oxodecanoyl-[acp] => (3R)-3-Hydroxydecanoyl-[acyl-carrier protein]. (3R)-3-Hydroxydecanoyl-[acyl-carrier protein] + NADP+ <=> 3-Oxodecanoyl-[acp] + NADPH (R04534, EC 1.1.1.100). Catalysed by 3-oxoacyl-[acyl-carrier protein] reductase: tsaC1_1, fabG_1, ped_1, fabG1_1, fabG2, fabG_2, ywfH, fabG_7, fabG_8.
15. (3R)-3-Hydroxydecanoyl-[acyl-carrier protein] => trans-Dec-2-enoyl-[acp]. (3R)-3-Hydroxydecanoyl-[acyl-carrier protein] <=> trans-Dec-2-enoyl-[acp] + H2O (R04535, EC 4.2.1.59). Catalysed by 3-hydroxyacyl-[acyl-carrier protein] dehydratase / trans-2-decenoyl-[acyl-carrier protein] isomerase: fabA; 3-hydroxyacyl-[acyl-carrier-protein] dehydratase: fabZ.
16. trans-Dec-2-enoyl-[acp] => Decanoyl-[acp]. Decanoyl-[acp] + NAD+ <=> trans-Dec-2-enoyl-[acp] + NADH + H+ (R04961, EC 1.3.1.9). Catalysed by enoyl-[acyl-carrier protein] reductase I: fabI_1, fabI_2. Alternatively: Decanoyl-[acp] + NADP+ <=> trans-Dec-2-enoyl-[acp] + NADPH + H+ (R04962, EC 1.3.1.10). Catalysed by enoyl-[acyl-carrier protein] reductase I: fabI_1, fabI_2.
17. Decanoyl-[acp] + Malonyl-[acyl-carrier protein] => 3-Oxododecanoyl-[acp]. Decanoyl-[acp] + Malonyl-[acyl-carrier protein] <=> 3-Oxododecanoyl-[acp] + CO2 + Acyl-carrier protein (R04963, EC 2.3.1.179, 2.3.1.41). Catalysed by 3-oxoacyl-[acyl-carrier-protein] synthase I: fabB_1, fabF_1, IMCC3135_33790, fabF_3; 3-oxoacyl-[acyl-carrier-protein] synthase II: fabF_2, fabB_2.
18. 3-Oxododecanoyl-[acp] => (3R)-3-Hydroxydodecanoyl-[acyl-carrier protein]. (3R)-3-Hydroxydodecanoyl-[acyl-carrier protein] + NADP+ <=> 3-Oxododecanoyl-[acp] + NADPH + H+ (R04964, EC 1.1.1.100). Catalysed by 3-oxoacyl-[acyl-carrier protein] reductase: tsaC1_1, fabG_1, ped_1, fabG1_1, fabG2, fabG_2, ywfH, fabG_7, fabG_8.
19. (3R)-3-Hydroxydodecanoyl-[acyl-carrier protein] => trans-Dodec-2-enoyl-[acp]. (3R)-3-Hydroxydodecanoyl-[acyl-carrier protein] <=> trans-Dodec-2-enoyl-[acp] + H2O (R04965, EC 4.2.1.59). Catalysed by 3-hydroxyacyl-[acyl-carrier protein] dehydratase / trans-2-decenoyl-[acyl-carrier protein] isomerase: fabA; 3-hydroxyacyl-[acyl-carrier-protein] dehydratase: fabZ.
20. trans-Dodec-2-enoyl-[acp] => Dodecanoyl-[acyl-carrier protein]. Dodecanoyl-[acyl-carrier protein] + NAD+ <=> trans-Dodec-2-enoyl-[acp] + NADH + H+ (R04724, EC 1.3.1.9). Catalysed by enoyl-[acyl-carrier protein] reductase I: fabI_1, fabI_2. Alternatively: Dodecanoyl-[acyl-carrier protein] + NADP+ <=> trans-Dodec-2-enoyl-[acp] + NADPH + H+ (R04725, EC 1.3.1.10). Catalysed by enoyl-[acyl-carrier protein] reductase I: fabI_1, fabI_2.
21. Dodecanoyl-[acyl-carrier protein] + Malonyl-[acyl-carrier protein] => 3-Oxotetradecanoyl-[acp]. Dodecanoyl-[acyl-carrier protein] + Malonyl-[acyl-carrier protein] <=> 3-Oxotetradecanoyl-[acp] + CO2 + Acyl-carrier protein (R04726, EC 2.3.1.179, 2.3.1.41). Catalysed by 3-oxoacyl-[acyl-carrier-protein] synthase I: fabB_1, fabF_1, IMCC3135_33790, fabF_3; 3-oxoacyl-[acyl-carrier-protein] synthase II: fabF_2, fabB_2.
22. 3-Oxotetradecanoyl-[acp] => (3R)-3-Hydroxytetradecanoyl-[acyl-carrier protein]. (3R)-3-Hydroxytetradecanoyl-[acyl-carrier protein] + NADP+ <=> 3-Oxotetradecanoyl-[acp] + NADPH + H+ (R04566, EC 1.1.1.100). Catalysed by 3-oxoacyl-[acyl-carrier protein] reductase: tsaC1_1, fabG_1, ped_1, fabG1_1, fabG2, fabG_2, ywfH, fabG_7, fabG_8.
23. (3R)-3-Hydroxytetradecanoyl-[acyl-carrier protein] => trans-Tetradec-2-enoyl-[acp]. (3R)-3-Hydroxytetradecanoyl-[acyl-carrier protein] <=> trans-Tetradec-2-enoyl-[acp] + H2O (R04568, EC 4.2.1.59). Catalysed by 3-hydroxyacyl-[acyl-carrier protein] dehydratase / trans-2-decenoyl-[acyl-carrier protein] isomerase: fabA; 3-hydroxyacyl-[acyl-carrier-protein] dehydratase: fabZ.
24. trans-Tetradec-2-enoyl-[acp] => Tetradecanoyl-[acp]. Tetradecanoyl-[acp] + NAD+ <=> trans-Tetradec-2-enoyl-[acp] + NADH + H+ (R04966, EC 1.3.1.9). Catalysed by enoyl-[acyl-carrier protein] reductase I: fabI_1, fabI_2. Alternatively: Tetradecanoyl-[acp] + NADP+ <=> trans-Tetradec-2-enoyl-[acp] + NADPH + H+ (R04967, EC 1.3.1.10). Catalysed by enoyl-[acyl-carrier protein] reductase I: fabI_1, fabI_2.
25. Tetradecanoyl-[acp] + Malonyl-[acyl-carrier protein] => 3-Oxohexadecanoyl-[acp]. Tetradecanoyl-[acp] + Malonyl-[acyl-carrier protein] <=> 3-Oxohexadecanoyl-[acp] + CO2 + Acyl-carrier protein (R04968, EC 2.3.1.179, 2.3.1.41). Catalysed by 3-oxoacyl-[acyl-carrier-protein] synthase I: fabB_1, fabF_1, IMCC3135_33790, fabF_3; 3-oxoacyl-[acyl-carrier-protein] synthase II: fabF_2, fabB_2.
26. 3-Oxohexadecanoyl-[acp] => (3R)-3-Hydroxypalmitoyl-[acyl-carrier protein]. (3R)-3-Hydroxypalmitoyl-[acyl-carrier protein] + NADP+ <=> 3-Oxohexadecanoyl-[acp] + NADPH + H+ (R04543, EC 1.1.1.100). Catalysed by 3-oxoacyl-[acyl-carrier protein] reductase: tsaC1_1, fabG_1, ped_1, fabG1_1, fabG2, fabG_2, ywfH, fabG_7, fabG_8.
27. (3R)-3-Hydroxypalmitoyl-[acyl-carrier protein] => trans-Hexadec-2-enoyl-[acp]. (3R)-3-Hydroxypalmitoyl-[acyl-carrier protein] <=> trans-Hexadec-2-enoyl-[acp] + H2O (R04544, EC 4.2.1.59). Catalysed by 3-hydroxyacyl-[acyl-carrier protein] dehydratase / trans-2-decenoyl-[acyl-carrier protein] isomerase: fabA; 3-hydroxyacyl-[acyl-carrier-protein] dehydratase: fabZ.
28. trans-Hexadec-2-enoyl-[acp] => Hexadecanoyl-[acp]. Hexadecanoyl-[acp] + NAD+ <=> trans-Hexadec-2-enoyl-[acp] + NADH + H+ (R04969, EC 1.3.1.9). Catalysed by enoyl-[acyl-carrier protein] reductase I: fabI_1, fabI_2. Alternatively: Hexadecanoyl-[acp] + NADP+ <=> trans-Hexadec-2-enoyl-[acp] + NADPH + H+ (R04970, EC 1.3.1.10). Catalysed by enoyl-[acyl-carrier protein] reductase I: fabI_1, fabI_2.

[Reaction sequence 2]
1. Palmitoyl-CoA => trans-Hexadec-2-enoyl-CoA. Palmitoyl-CoA + FAD <=> trans-Hexadec-2-enoyl-CoA + FADH2 (R01279, EC 1.3.8.7, 1.3.99.-). Catalysed by acyl-CoA dehydrogenase: acdA_2 (IMCC3135_12750), bbsG (IMCC3135_14040); acyl-CoA dehydrogenase: fadE (IMCC3135_23415).
2. trans-Hexadec-2-enoyl-CoA <=> (S)-3-Hydroxyhexadecanoyl-CoA. (S)-3-Hydroxyhexadecanoyl-CoA <=> trans-Hexadec-2-enoyl-CoA + H2O (R04738, EC 4.2.1.17). Catalysed by 3-hydroxyacyl-CoA dehydrogenase / enoyl-CoA hydratase / 3-hydroxybutyryl-CoA epimerase: fadJ_1 (IMCC3135_16840), fadJ_2 (IMCC3135_27265); 3-hydroxyacyl-CoA dehydrogenase / enoyl-CoA hydratase / 3-hydroxybutyryl-CoA epimerase / enoyl-CoA isomerase: fadB_2 (IMCC3135_31965).
3. (S)-3-Hydroxyhexadecanoyl-CoA <=> 3-Oxopalmitoyl-CoA. (S)-3-Hydroxyhexadecanoyl-CoA + NAD+ <=> 3-Oxopalmitoyl-CoA + NADH + H+ (R04737, EC 1.1.1.35). Catalysed by 3-hydroxyacyl-CoA dehydrogenase / enoyl-CoA hydratase / 3-hydroxybutyryl-CoA epimerase: fadJ_1, fadJ_2; 3-hydroxyacyl-CoA dehydrogenase / enoyl-CoA hydratase / 3-hydroxybutyryl-CoA epimerase / enoyl-CoA isomerase: fadB_2; 3-hydroxyacyl-CoA dehydrogenase: fadN (IMCC3135_07100), fadB_1 (IMCC3135_15265), fadB_3 (IMCC3135_33925).
4. 3-Oxopalmitoyl-CoA <=> Tetradecanoyl-CoA + Acetyl-CoA. Tetradecanoyl-CoA + Acetyl-CoA <=> CoA + 3-Oxopalmitoyl-CoA (R03991, EC 2.3.1.16). Catalysed by acetyl-CoA acyltransferase: fadA_1 (IMCC3135_15270), fadA_3 (IMCC3135_31960).
5. Tetradecanoyl-CoA => trans-Tetradec-2-enoyl-CoA. Tetradecanoyl-CoA + FAD <=> trans-Tetradec-2-enoyl-CoA + FADH2 (R03990, EC 1.3.8.7, 1.3.99.-). Catalysed by acyl-CoA dehydrogenase: acdA_2, bbsG; acyl-CoA dehydrogenase: fadE.
6. trans-Tetradec-2-enoyl-CoA <=> (S)-3-Hydroxytetradecanoyl-CoA. (S)-3-Hydroxytetradecanoyl-CoA <=> trans-Tetradec-2-enoyl-CoA + H2O (R04740, EC 4.2.1.17). Catalysed by 3-hydroxyacyl-CoA dehydrogenase / enoyl-CoA hydratase / 3-hydroxybutyryl-CoA epimerase: fadJ_1, fadJ_2; 3-hydroxyacyl-CoA dehydrogenase / enoyl-CoA hydratase / 3-hydroxybutyryl-CoA epimerase / enoyl-CoA isomerase: fadB_2.
7. (S)-3-Hydroxytetradecanoyl-CoA <=> 3-Oxotetradecanoyl-CoA. (S)-3-Hydroxytetradecanoyl-CoA + NAD+ <=> 3-Oxotetradecanoyl-CoA + NADH (R04739, EC 1.1.1.35). Catalysed by 3-hydroxyacyl-CoA dehydrogenase / enoyl-CoA hydratase / 3-hydroxybutyryl-CoA epimerase: fadJ_1, fadJ_2; 3-hydroxyacyl-CoA dehydrogenase / enoyl-CoA hydratase / 3-hydroxybutyryl-CoA epimerase / enoyl-CoA isomerase: fadB_2; 3-hydroxyacyl-CoA dehydrogenase: fadN, fadB_1, fadB_3.
8. 3-Oxotetradecanoyl-CoA <=> Lauroyl-CoA + Acetyl-CoA. Lauroyl-CoA + Acetyl-CoA <=> CoA + 3-Oxotetradecanoyl-CoA (R03858, EC 2.3.1.16). Catalysed by acetyl-CoA acyltransferase: fadA_1, fadA_3.
9. Lauroyl-CoA => 2-trans-Dodecenoyl-CoA. Lauroyl-CoA + FAD <=> 2-trans-Dodecenoyl-CoA + FADH2 (R03857, EC 1.3.8.7, 1.3.99.-). Catalysed by acyl-CoA dehydrogenase: acdA_2, bbsG; acyl-CoA dehydrogenase: fadE.
10. 2-trans-Dodecenoyl-CoA <=> (S)-3-Hydroxydodecanoyl-CoA. (S)-3-Hydroxydodecanoyl-CoA <=> 2-trans-Dodecenoyl-CoA + H2O (R04170, EC 4.2.1.17). Catalysed by 3-hydroxyacyl-CoA dehydrogenase / enoyl-CoA hydratase / 3-hydroxybutyryl-CoA epimerase: fadJ_1, fadJ_2; 3-hydroxyacyl-CoA dehydrogenase / enoyl-CoA hydratase / 3-hydroxybutyryl-CoA epimerase / enoyl-CoA isomerase: fadB_2.
11. (S)-3-Hydroxydodecanoyl-CoA <=> 3-Oxododecanoyl-CoA. (S)-3-Hydroxydodecanoyl-CoA + NAD+ <=> 3-Oxododecanoyl-CoA + NADH + H+ (R04741, EC 1.1.1.35). Catalysed by 3-hydroxyacyl-CoA dehydrogenase / enoyl-CoA hydratase / 3-hydroxybutyryl-CoA epimerase: fadJ_1, fadJ_2; 3-hydroxyacyl-CoA dehydrogenase / enoyl-CoA hydratase / 3-hydroxybutyryl-CoA epimerase / enoyl-CoA isomerase: fadB_2; 3-hydroxyacyl-CoA dehydrogenase: fadN, fadB_1, fadB_3.
12. 3-Oxododecanoyl-CoA <=> Decanoyl-CoA + Acetyl-CoA. Decanoyl-CoA + Acetyl-CoA <=> CoA + 3-Oxododecanoyl-CoA (R04742, EC 2.3.1.16). Catalysed by acetyl-CoA acyltransferase: fadA_1, fadA_3.
13. Decanoyl-CoA => trans-Dec-2-enoyl-CoA. Decanoyl-CoA + FAD <=> trans-Dec-2-enoyl-CoA + FADH2 (R04754, EC 1.3.8.7, 1.3.99.-). Catalysed by acyl-CoA dehydrogenase: acdA_2, bbsG; acyl-CoA dehydrogenase: fadE.
14. trans-Dec-2-enoyl-CoA <=> (S)-Hydroxydecanoyl-CoA. (S)-Hydroxydecanoyl-CoA <=> trans-Dec-2-enoyl-CoA + H2O (R04744, EC 4.2.1.17). Catalysed by 3-hydroxyacyl-CoA dehydrogenase / enoyl-CoA hydratase / 3-hydroxybutyryl-CoA epimerase: fadJ_1, fadJ_2; 3-hydroxyacyl-CoA dehydrogenase / enoyl-CoA hydratase / 3-hydroxybutyryl-CoA epimerase / enoyl-CoA isomerase: fadB_2.
15. (S)-Hydroxydecanoyl-CoA <=> 3-Oxodecanoyl-CoA. (S)-Hydroxydecanoyl-CoA + NAD+ <=> 3-Oxodecanoyl-CoA + NADH + H+ (R04743, EC 1.1.1.35). Catalysed by 3-hydroxyacyl-CoA dehydrogenase: fadN, fadB_1, fadB_3.
16. 3-Oxodecanoyl-CoA <=> Octanoyl-CoA + Acetyl-CoA. Octanoyl-CoA + Acetyl-CoA <=> CoA + 3-Oxodecanoyl-CoA (R03778, EC 2.3.1.16). Catalysed by acetyl-CoA acyltransferase: fadA_1, fadA_3.
17. Octanoyl-CoA => trans-Oct-2-enoyl-CoA. Octanoyl-CoA + FAD <=> trans-Oct-2-enoyl-CoA + FADH2 (R03777, EC 1.3.8.7, 1.3.99.-). Catalysed by acyl-CoA dehydrogenase: acdA_2, bbsG; acyl-CoA dehydrogenase: fadE.
18. trans-Oct-2-enoyl-CoA <=> (S)-3-Hydroxyoctanoyl-CoA. (S)-3-Hydroxyoctanoyl-CoA <=> trans-Oct-2-enoyl-CoA + H2O (R04746, EC 4.2.1.17). Catalysed by 3-hydroxyacyl-CoA dehydrogenase / enoyl-CoA hydratase / 3-hydroxybutyryl-CoA epimerase: fadJ_1, fadJ_2; 3-hydroxyacyl-CoA dehydrogenase / enoyl-CoA hydratase / 3-hydroxybutyryl-CoA epimerase / enoyl-CoA isomerase: fadB_2.
19. (S)-3-Hydroxyoctanoyl-CoA <=> 3-Oxooctanoyl-CoA. (S)-3-Hydroxyoctanoyl-CoA + NAD+ <=> 3-Oxooctanoyl-CoA + NADH + H+ (R04745, EC 1.1.1.35). Catalysed by 3-hydroxyacyl-CoA dehydrogenase / enoyl-CoA hydratase / 3-hydroxybutyryl-CoA epimerase: fadJ_1, fadJ_2; 3-hydroxyacyl-CoA dehydrogenase / enoyl-CoA hydratase / 3-hydroxybutyryl-CoA epimerase / enoyl-CoA isomerase: fadB_2; 3-hydroxyacyl-CoA dehydrogenase: fadN, fadB_1, fadB_3.
20. 3-Oxooctanoyl-CoA <=> Hexanoyl-CoA + Acetyl-CoA. Hexanoyl-CoA + Acetyl-CoA <=> CoA + 3-Oxooctanoyl-CoA (R04747, EC 2.3.1.16). Catalysed by acetyl-CoA acyltransferase: fadA_1, fadA_3.
21. Hexanoyl-CoA => trans-Hex-2-enoyl-CoA. Hexanoyl-CoA + FAD <=> trans-Hex-2-enoyl-CoA + FADH2 (R04751, EC 1.3.8.7, 1.3.99.-). Catalysed by acyl-CoA dehydrogenase: acdA_2, bbsG; acyl-CoA dehydrogenase: fadE.
22. trans-Hex-2-enoyl-CoA <=> (S)-Hydroxyhexanoyl-CoA. (S)-Hydroxyhexanoyl-CoA <=> trans-Hex-2-enoyl-CoA + H2O (R04749, EC 4.2.1.17). Catalysed by 3-hydroxyacyl-CoA dehydrogenase / enoyl-CoA hydratase / 3-hydroxybutyryl-CoA epimerase: fadJ_1, fadJ_2; 3-hydroxyacyl-CoA dehydrogenase / enoyl-CoA hydratase / 3-hydroxybutyryl-CoA epimerase / enoyl-CoA isomerase: fadB_2.
23. (S)-Hydroxyhexanoyl-CoA <=> 3-Oxohexanoyl-CoA. (S)-Hydroxyhexanoyl-CoA + NAD+ <=> 3-Oxohexanoyl-CoA + NADH + H+ (R04748, EC 1.1.1.35). Catalysed by 3-hydroxyacyl-CoA dehydrogenase / enoyl-CoA hydratase / 3-hydroxybutyryl-CoA epimerase: fadJ_1, fadJ_2; 3-hydroxyacyl-CoA dehydrogenase / enoyl-CoA hydratase / 3-hydroxybutyryl-CoA epimerase / enoyl-CoA isomerase: fadB_2; 3-hydroxyacyl-CoA dehydrogenase: fadN, fadB_1, fadB_3.
24. 3-Oxohexanoyl-CoA <=> Butanoyl-CoA + Acetyl-CoA. Acetyl-CoA + Butanoyl-CoA <=> CoA + 3-Oxohexanoyl-CoA (R01177, EC 2.3.1.16, 2.3.1.9). Catalysed by acetyl-CoA C-acetyltransferase: yhfS (IMCC3135_03545), phbA (IMCC3135_11750), fadA_1, thlA (IMCC3135_16830), fadA_2 (IMCC3135_16880), bktB (IMCC3135_19255), IMCC3135_26600, fadI (IMCC3135_27260); acetyl-CoA acyltransferase: fadA_1, fadA_3.
25. Butanoyl-CoA <=> Crotonoyl-CoA. Butanoyl-CoA + FAD <=> FADH2 + Crotonoyl-CoA (R01175, EC 1.3.8.7, 1.3.99.-). Catalysed by acyl-CoA dehydrogenase: acdA_2, bbsG; acyl-CoA dehydrogenase: fadE.
26. Crotonoyl-CoA <=> (S)-3-Hydroxybutanoyl-CoA. (S)-3-Hydroxybutanoyl-CoA <=> Crotonoyl-CoA + H2O (R03026, EC 4.2.1.17). Catalysed by 3-hydroxyacyl-CoA dehydrogenase / enoyl-CoA hydratase / 3-hydroxybutyryl-CoA epimerase: fadJ_1, fadJ_2; 3-hydroxyacyl-CoA dehydrogenase / enoyl-CoA hydratase / 3-hydroxybutyryl-CoA epimerase / enoyl-CoA isomerase: fadB_2.
27. (S)-3-Hydroxybutanoyl-CoA <=> Acetoacetyl-CoA. (S)-3-Hydroxybutanoyl-CoA + NAD+ <=> Acetoacetyl-CoA + NADH + H+ (R01975, EC 1.1.1.35). Catalysed by 3-hydroxyacyl-CoA dehydrogenase / enoyl-CoA hydratase / 3-hydroxybutyryl-CoA epimerase: fadJ_1, fadJ_2; 3-hydroxyacyl-CoA dehydrogenase / enoyl-CoA hydratase / 3-hydroxybutyryl-CoA epimerase / enoyl-CoA isomerase: fadB_2; 3-hydroxyacyl-CoA dehydrogenase: fadN, fadB_1, fadB_3.
28. Acetoacetyl-CoA <=> Acetyl-CoA. 2 Acetyl-CoA <=> CoA + Acetoacetyl-CoA (R00238, EC 2.3.1.16, 2.3.1.9). Catalysed by acetyl-CoA C-acetyltransferase: yhfS, phbA, fadA_1, thlA, fadA_2, bktB, IMCC3135_26600, fadI; acetyl-CoA acyltransferase: fadA_1, fadA_3.

[Reaction sequence 3 (genes listed for only part of it)]
1. Acetyl-CoA => Malonyl-CoA. ATP + Acetyl-CoA + HCO3- <=> ADP + Orthophosphate + Malonyl-CoA (R00742, EC 6.4.1.2). Catalysed by acetyl-CoA carboxylase, biotin carboxylase subunit: accC (IMCC3135_06585); acetyl-CoA carboxylase carboxyl transferase subunit alpha: accA (IMCC3135_23820); acetyl-CoA carboxylase carboxyl transferase subunit beta: accD (IMCC3135_26380); acetyl-CoA carboxylase biotin carboxyl carrier protein: accB (IMCC3135_06580).
2. Malonyl-CoA => Malonyl-[acyl-carrier protein]. Malonyl-CoA + Acyl-carrier protein <=> CoA + Malonyl-[acyl-carrier protein] (R01626, EC 2.3.1.39). Catalysed by [acyl-carrier-protein] S-malonyltransferase: fabD (IMCC3135_24015).
3. From the substrate of step 1: Acetyl-CoA => Acetyl-[acyl-carrier protein]. Reaction R01624. No gene is listed for this step.
4. Acetyl-[acyl-carrier protein] + Malonyl-[acyl-carrier protein] => Acetoacetyl-[acp]. Reaction R04355 (fabB_1, fabF_1, IMCC3135_33790, fabF_3, fabF_2, fabB_2), as in step 1 of reaction sequence 1.
- Alternative to steps 3-4: Acetyl-CoA + Malonyl-[acyl-carrier protein] => Acetoacetyl-[acp]. Acetyl-CoA + Malonyl-[acyl-carrier protein] <=> Acetoacetyl-[acp] + CoA + CO2 (R10707, EC 2.3.1.180). Catalysed by 3-oxoacyl-[acyl-carrier-protein] synthase III: fabH2 (IMCC3135_13390), fabH_1 (IMCC3135_21835).

[Further reactions]
- Hexadecanoic acid => Palmitoyl-CoA. ATP + Hexadecanoic acid + CoA <=> AMP + Palmitoyl-CoA + Diphosphate (R01280, EC 6.2.1.3). Catalysed by long-chain-fatty-acid---CoA ligase: yhfT (IMCC3135_03540), lcfB_3 (IMCC3135_16820), IMCC3135_22020, IMCC3135_24465, fadD (IMCC3135_33195).
- Hexadecanoyl-[acp] => 3-Oxostearoyl-[acp]. Hexadecanoyl-[acp] + Malonyl-[acyl-carrier protein] <=> 3-Oxostearoyl-[acp] + Acyl-carrier protein + CO2 (R07762, EC 2.3.1.179, 2.3.1.41). Catalysed by 3-oxoacyl-[acyl-carrier-protein] synthase I: fabB_1, fabF_1, IMCC3135_33790, fabF_3; 3-oxoacyl-[acyl-carrier-protein] synthase II: fabF_2, fabB_2.
- 3-Oxostearoyl-[acp] => (3R)-3-Hydroxyoctadecanoyl-[acyl-carrier protein]. 3-Oxostearoyl-[acp] + NADPH + H+ <=> (3R)-3-Hydroxyoctadecanoyl-[acyl-carrier protein] + NADP+ (R07763, EC 1.1.1.100). Catalysed by 3-oxoacyl-[acyl-carrier protein] reductase: tsaC1_1, fabG_1, ped_1, fabG1_1, fabG2, fabG_2, ywfH, fabG_7, fabG_8.
- (3R)-3-Hydroxyoctadecanoyl-[acyl-carrier protein] => (2E)-Octadecenoyl-[acp]. (3R)-3-Hydroxyoctadecanoyl-[acyl-carrier protein] <=> (2E)-Octadecenoyl-[acp] + H2O (R07764, EC 2.3.1.-, 4.2.1.-). Catalysed by 3-hydroxyacyl-[acyl-carrier-protein] dehydratase: fabZ.
- (2E)-Octadecenoyl-[acp] => Octadecanoyl-[acyl-carrier protein]. (2E)-Octadecenoyl-[acp] + NADH + H+ <=> Octadecanoyl-[acyl-carrier protein] + NAD+ (R07765, EC 1.3.1.9). Catalysed by enoyl-[acyl-carrier protein] reductase I: fabI_1, fabI_2.

This pathway is Fatty acid metabolism - Granulosicoccus antarcticus.
KEGG pathway gai01212
Class: Pathway map

[Modules complete in this genome]
- beta-Oxidation, acyl-CoA synthesis (M00086)
- Fatty acid biosynthesis, initiation (M00082)
- Fatty acid biosynthesis, elongation (M00083)
- beta-Oxidation (M00087)

[Related pathways]
- Citrate cycle (TCA cycle)
